Mergem of CHO translated to metanetx (mergem v1.1.0) (natJimenez/eukaryo_methods): 1D-myo-inositol hexakisphosphate biosynthesis II (mammalian)
Organism: an organism or community that the file does not name
5 reactions and 15 genes.

- D-myo-inositol (1,4,5)-trisphosphate + ATP => H+ + D-myo-inositol (1,3,4,5)-tetrakisphosphate + ADP in the cytosol. inositol 1,4,5-trisphosphate 3-kinase, encoded by gp_EGW__ONE____ONE____ONE____EIGHT____FOUR______FOUR____SIX______ONE__ or gp_EGV__NINE____SEVEN____TWO____SIX____ONE______FOUR____SIX______ONE__ or gp_EGV__NINE____TWO____TWO____FOUR____NINE______FOUR____SIX______ONE__.
- D-myo-inositol (1,3,4,5)-tetrakisphosphate + H2O => D-myo-inositol (1,3,4)-trisphosphate + phosphate in the cytosol. inositol-polyphosphate 5-phosphatase, encoded by gp_EGV__NINE____SIX____SEVEN____TWO____EIGHT______FOUR____SIX______ONE__ or gp_EGW__ZERO____ONE____FOUR____SEVEN____ZERO______FOUR____SIX______ONE__ or gp_EGW__ZERO____ZERO____FIVE____THREE____FOUR______FOUR____SIX______ONE__ or gp_EGW__ONE____THREE____THREE____NINE____THREE______FOUR____SIX______ONE__ or gp_EGW__ZERO____SEVEN____ONE____ONE____SEVEN______FOUR____SIX______ONE__ or gp_EGW__ONE____FOUR____ZERO____EIGHT____NINE______FOUR____SIX______ONE__ or gp_EGV__NINE____ONE____EIGHT____TWO____ONE______FOUR____SIX______ONE__ or gp_EGW__ONE____TWO____SEVEN____SEVEN____SIX______FOUR____SIX______ONE__ or gp_EGW__ZERO____THREE____SIX____ZERO____FIVE______FOUR____SIX______ONE__ or gp_EGW__ZERO____SEVEN____SEVEN____FIVE____TWO______FOUR____SIX______ONE__ or gp_EGV__NINE____ONE____EIGHT____TWO____TWO______FOUR____SIX______ONE__.
- D-myo-inositol (1,3,4)-trisphosphate + ATP => H+ + D-myo-inositol (1,3,4,6)-tetrakisphosphate + ADP in the cytosol. inositol 1,3,4-triphosphate 6 kinase, encoded by gp_EGW__ONE____THREE____THREE____NINE____THREE______FOUR____SIX______ONE__.
- D-myo-inositol (1,3,4,6)-tetrakisphosphate + ATP => H+ + D-myo-inositol 1,3,4,5,6-pentakisphosphate + ADP in the cytosol. inositol 1,3,4,6-tetrakisphosphate 5-kinase, encoded by gp_EGV__NINE____TWO____TWO____FOUR____NINE______FOUR____SIX______ONE__.
- ATP + D-myo-inositol 1,3,4,5,6-pentakisphosphate => ADP + phytate + H+ in the cytosol. inositol-1,3,4,5,6-pentakisphosphate 2-kinase, encoded by gp_EGV__NINE____NINE____EIGHT____ZERO____FIVE______FOUR____SIX______ONE__.